Lactobacillus plantarum strain P73 (Tjmoutinho/Lactobacillus): genome-scale metabolic model of Lactiplantibacillus plantarum
File 1590.334.xml in the GitHub repository Tjmoutinho/Lactobacillus.

The model has 1116 reactions, 1155 metabolites and 678 genes. Metabolites by compartment: cytosol 1052, extracellular 103.
The model file names no subsystems; reactions are grouped by the subsystem or pathway that their identifiers have in BiGG, VMH, KEGG or MetaCyc, so a group may be only a fragment of its pathway.

Subsystems (reactions, genes):
- Reactions with no subsystem: 285, 246
- Transport: 111, 128
- Exchange and demand reactions: 104, 0
- Purine metabolism: 46, 43
- Pyrimidine metabolism: 42, 43
- Glycolysis / Gluconeogenesis: 21, 43
- Glycine, serine and threonine metabolism: 21, 29
- Arginine and proline metabolism: 20, 19
- Cysteine and methionine metabolism: 18, 18
- Fatty acid biosynthesis: 18, 5
- Porphyrin and chlorophyll metabolism: 17, 4
- Galactose metabolism: 16, 20
- Phenylalanine, tyrosine and tryptophan biosynthesis: 16, 13
- Amino sugar and nucleotide sugar metabolism: 15, 17
- Alanine, aspartate and glutamate metabolism: 14, 20
- Histidine metabolism: 14, 14
- Pentose phosphate pathway: 13, 21
- Pentose and glucuronate interconversions: 12, 17
- Pantothenate and CoA biosynthesis: 11, 8
- One carbon pool by folate: 11, 7
- Folate biosynthesis: 10, 8
- Starch and sucrose metabolism: 10, 15
- Glycerophospholipid metabolism: 10, 11
- Terpenoid backbone biosynthesis: 9, 13
- Pyruvate metabolism: 9, 18
- Fructose and mannose metabolism: 9, 11
- Propanoate metabolism: 8, 13
- Riboflavin metabolism: 8, 7
- Thiamine metabolism: 8, 7
- Nicotinate and nicotinamide metabolism: 8, 9
- Peptidoglycan biosynthesis: 7, 5
- Lysine biosynthesis: 7, 4
- Vitamin B6 metabolism: 7, 4
- Glyoxylate and dicarboxylate metabolism: 7, 7
- Naphthalene degradation: 7, 6
- Ubiquinone and other terpenoid-quinone biosynthesis: 7, 8
- Primary bile acid biosynthesis: 6, 5
- Anthocyanin biosynthesis: 6, 1
- Glutathione metabolism: 5, 5
- Sphingolipid metabolism: 5, 4
- Atrazine degradation: 4, 3
- Steroid biosynthesis: 4, 1
- Retinol metabolism: 4, 6
- Carbon fixation in photosynthetic organisms: 4, 7
- Streptomycin biosynthesis: 4, 5
- Methane metabolism: 3, 5
- Phenylalanine metabolism: 3, 4
- beta-Alanine metabolism: 3, 3
- Phosphonate and phosphinate metabolism: 3, 3
- Taurine and hypotaurine metabolism: 3, 6
- Inositol phosphate metabolism: 3, 2
- Geraniol degradation: 3, 1
- Lysine degradation: 3, 2
- Aminobenzoate degradation: 3, 2
- Valine, leucine and isoleucine degradation: 3, 1
- superpathway of chorismate metabolism: 3, 2
- Drug metabolism - cytochrome P450: 3, 5
- Tryptophan metabolism: 3, 2
- Glycerolipid metabolism: 3, 8
- D-Glutamine and D-glutamate metabolism: 3, 3
- Limonene and pinene degradation: 2, 1
- Arachidonic acid metabolism: 2, 1
- Ether lipid metabolism: 2, 1
- Polycyclic aromatic hydrocarbon degradation: 2, 1
- Chloroalkane and chloroalkene degradation: 2, 5
- Fatty Acid Degradation: 2, 5
- D-Alanine metabolism: 2, 2
- Carotenoid biosynthesis: 2, 3
- Glycosphingolipid biosynthesis - ganglio series: 2, 2
- Benzoate degradation: 2, 2
- Zeatin biosynthesis: 2, 1
- Drug metabolism - other enzymes: 2, 2
- Tyrosine metabolism: 2, 10
- Biosynthesis of siderophore group nonribosomal peptides: 1, 1
- S-adenosyl-L-methionine cycle I: 1, 1
- superpathway of purines degradation in plants: 1, 1
- homospermidine biosynthesis: 1, 1
- (aminomethyl)phosphonate degradation: 1, 1
- Tropane, piperidine and pyridine alkaloid biosynthesis: 1, 1
- pyruvate fermentation to opines: 1, 1
- L-proline biosynthesis II (from arginine): 1, 4
- poly(ribitol phosphate) wall teichoic acid biosynthesis I (B. subtilis): 1, 2
- fructan biosynthesis: 1, 2
- glycerol degradation I: 1, 5
- citrate lyase activation: 1, 1
- Clavulanic acid biosynthesis: 1, 2
- Synthesis and degradation of ketone bodies: 1, 1
- Lipoic acid metabolism: 1, 2
- succinoglycan biosynthesis: 1, 2
- Flavone and flavonol biosynthesis: 1, 2
- Butanoate metabolism: 1, 2
- rubber biosynthesis: 1, 1
- Nitrogen metabolism: 1, 1
- sophoraflavanone G biosynthesis: 1, 1
- galactitol degradation: 1, 1
- glycerol degradation V: 1, 4
- heterolactic fermentation: 1, 2
- ATP biosynthesis: 1, 4
- Citrate cycle (TCA cycle): 1, 1
- Lipopolysaccharide biosynthesis: 1, 1
- superpathway of methylglyoxal degradation: 1, 2
- aerobic respiration I (cytochrome c): 1, 1
- dibenzothiophene desulfurization: 1, 4
- lactose degradation II: 1, 1
- Cyanoamino acid metabolism: 1, 1
- ophiobolin F biosynthesis: 1, 3
- Metabolism of xenobiotics by cytochrome P450: 1, 5
- Ascorbate and aldarate metabolism: 1, 1
- L-methionine salvage from L-homocysteine: 1, 1
- L-lysine biosynthesis V: 1, 1
- Sesquiterpenoid and triterpenoid biosynthesis: 1, 1
- Styrene degradation: 1, 1
- C5-Branched dibasic acid metabolism: 1, 1
- sedoheptulose bisphosphate bypass: 1, 3
- pentose phosphate pathway (oxidative branch) I: 1, 1
- superpathway of pentose and pentitol degradation: 1, 1
- enterobacterial common antigen biosynthesis: 1, 0
- superpathway of ergosterol biosynthesis I: 1, 0
- L-isoleucine degradation I: 1, 0
- L-leucine degradation I: 1, 0

Biomass reaction GramPositiveBiomass auto biomass: 41.2914 ATP + 0.00793966 NAD + 0.00793966 NADP + 0.00793966 CoA + 0.00793966 FAD + 0.00793966 Pyridoxal phosphate + 0.00793966 S-Adenosyl-L-methionine + 0.261005 L-Glutamate + 0.00793966 Heme + 0.00793966 Mn2+ + 0.409331 Glycine + 0.00793966 Zn2+ + 0.267561 L-Alanine + 0.0424026 GTP + 0.323695 L-Lysine + 0.148326 L-Aspartate + 0.00793966 GSH + 0.00793966 Sulfate + 0.193398 L-Arginine + 0.0261242 CTP + 0.261005 L-Glutamine + 0.216753 L-Serine + 0.00793966 TPP + 0.00793966 Cu2+ + 0.113498 L-Methionine + 0.0282247 UTP + 0.00793966 Ca2+ + 0.0544956 L-Tryptophan + 0.176189 L-Phenylalanine + 41.257 H+ + 0.11104 L-Tyrosine + 0.056954 L-Cysteine + 0.00793966 Tetrahydrofolate + 0.00793966 Cl- + 0.34746 L-Leucine + 0.0149344 dATP + 0.00793966 Putrescine + 0.0819482 L-Histidine + 0.161028 L-Proline + 0.148326 L-Asparagine + 0.00793966 Co2+ + 0.307716 L-Valine + 0.186842 L-Threonine + 0.00793966 Calomide + 0.00793966 10-Formyltetrahydrofolate + 0.00793966 K+ + 0.00793966 Riboflavin + 0.0119405 dGTP + 0.00793966 Mg + 0.00793966 Spermidine + 0.270429 L-Isoleucine + 0.00793966 5-Methyltetrahydrofolate + 0.0119405 dCTP + 0.0149344 TTP + 0.00793966 Siroheme + 0.00180606 Bactoprenyl diphosphate + 0.00793966 Fe2+ + 0.00793966 fe3 + 0.00180606 tcam + 0.00793966 ACP + 0.00793966 2-Demethylmenaquinone 8 + 0.00793966 Menaquinone 8 + 0.00858713 phosphatidylethanolamine dioctadecanoyl + 0.00858713 Phosphatidylglycerol dioctadecanoyl + 0.00793966 Ubiquinone-8 + 0.00180606 Peptidoglycan polymer (n subunits) + 0.00180606 glycerol teichoic acid (n=45), linked, unsubstituted + 0.00180606 glycerol teichoic acid (n=45), linked, D-ala substituted + 0.00180606 glycerol teichoic acid (n=45), linked, glucose substituted + 0.00858713 Diisoheptadecanoylphosphatidylethanolamine + 0.00858713 Dianteisoheptadecanoylphosphatidylethanolamine + 0.00858713 Diisoheptadecanoylphosphatidylglycerol + 0.00858713 Dianteisoheptadecanoylphosphatidylglycerol + 0.00180606 Stearoyllipoteichoic acid (n=24), linked, unsubstituted + 0.00180606 Isoheptadecanoyllipoteichoic acid (n=24), linked, unsubstituted + 0.00180606 Anteisoheptadecanoyllipoteichoic acid (n=24), linked, unsubstituted + 0.00180606 Stearoyllipoteichoic acid (n=24), linked, glucose substituted + 0.00180606 Isoheptadecanoyllipoteichoic acid (n=24), linked, glucose substituted + 0.00180606 Anteisoheptadecanoyllipoteichoic acid (n=24), linked, glucose substituted + 0.00180606 Stearoyllipoteichoic acid (n=24), linked, N-acetyl-D-glucosamine + 0.00180606 Isoheptadecanoyllipoteichoic acid (n=24), linked, N-acetyl-D-glucosamine + 0.00180606 Anteisoheptadecanoyllipoteichoic acid (n=24), linked, N-acetyl-D-glucosamine + 0.00180606 Stearoyllipoteichoic acid (n=24), linked, D-alanine substituted + 0.00180606 Isoheptadecanoyllipoteichoic acid (n=24), linked, D-alanine substituted + 0.00180606 Anteisoheptadecanoyllipoteichoic acid (n=24), linked, D-alanine substituted + 0.00858713 Stearoylcardiolipin (B. subtilis) + 0.00858713 Isoheptadecanoylcardiolipin (B. subtilis) + 0.00858713 Anteisoheptadecanoylcardiolipin (B. subtilis) + Protein biosynthesis + DNA replication + RNA transcription => 45.354 H2O + 41.257 ADP + 41.2491 Phosphate + 0.184896 PPi + 0.00793966 Dimethylbenzimidazole + 0.00793966 Cobinamide + Biomass + 0.00793966 apo-ACP + 0.00722423 Peptidoglycan polymer (n-1 subunits)